A KEGG organism pathway
Organism: Vulcanimicrobium alpinum (Prokaryotes > Bacteria > Vulcanimicrobiota > Vulcanimicrobium)
Genes are placed on KEGG's reference pathway by orthology. The organism may not use every step.

Reaction sequence 1
Step 1: Chorismate => Anthranilate. Chorismate + Ammonia <=> Anthranilate + Pyruvate + H2O (R00985, EC 4.1.3.27). Catalysed by anthranilate synthase component I: trpE (WPS_20070); anthranilate synthase component II: trpG (WPS_20060). Alternatively: Chorismate + L-Glutamine <=> Anthranilate + Pyruvate + L-Glutamate (R00986, EC 4.1.3.27). Catalysed by anthranilate synthase component I: trpE; anthranilate synthase component II: trpG.
Step 2: Anthranilate => N-(5-Phospho-D-ribosyl)anthranilate. N-(5-Phospho-D-ribosyl)anthranilate + Diphosphate <=> Anthranilate + 5-Phospho-alpha-D-ribose 1-diphosphate (R01073, EC 2.4.2.18). Catalysed by anthranilate phosphoribosyltransferase: trpD (WPS_20050).
Step 3: N-(5-Phospho-D-ribosyl)anthranilate <=> 1-(2-Carboxyphenylamino)-1-deoxy-D-ribulose 5-phosphate (R03509, EC 5.3.1.24). Catalysed by phosphoribosylanthranilate isomerase: trpF (WPS_20030).
Step 4: 1-(2-Carboxyphenylamino)-1-deoxy-D-ribulose 5-phosphate => Indoleglycerol phosphate. 1-(2-Carboxyphenylamino)-1-deoxy-D-ribulose 5-phosphate <=> Indoleglycerol phosphate + CO2 + H2O (R03508, EC 4.1.1.48). Catalysed by indole-3-glycerol phosphate synthase: trpC (WPS_20040).
Step 5: Indoleglycerol phosphate => L-Tryptophan. L-Serine + Indoleglycerol phosphate <=> L-Tryptophan + D-Glyceraldehyde 3-phosphate + H2O (R02722, EC 4.2.1.20). Catalysed by tryptophan synthase alpha chain: trpA (WPS_20010); tryptophan synthase beta chain: trpB (WPS_20020).

Reaction sequence 2
Step 1: Glycerone phosphate <=> D-Glyceraldehyde 3-phosphate. D-Glyceraldehyde 3-phosphate <=> Glycerone phosphate (R01015, EC 5.3.1.1). Catalysed by triosephosphate isomerase (TIM): tpiA (WPS_29830).
Step 2: D-Glyceraldehyde 3-phosphate <=> 3-Phospho-D-glyceroyl phosphate. D-Glyceraldehyde 3-phosphate + Orthophosphate + NAD+ <=> 3-Phospho-D-glyceroyl phosphate + NADH + H+ (R01061, EC 1.2.1.12). Catalysed by glyceraldehyde 3-phosphate dehydrogenase (phosphorylating): WPS_29800.
Step 3: 3-Phospho-D-glyceroyl phosphate <=> 3-Phospho-D-glycerate. ATP + 3-Phospho-D-glycerate <=> ADP + 3-Phospho-D-glyceroyl phosphate (R01512, EC 2.7.2.3). Catalysed by phosphoglycerate kinase: pgk (WPS_29820).
Step 4: 3-Phospho-D-glycerate <=> 2-Phospho-D-glycerate. 2-Phospho-D-glycerate <=> 3-Phospho-D-glycerate (R01518, EC 5.4.2.11, 5.4.2.12). Catalysed by 2,3-bisphosphoglycerate-independent phosphoglycerate mutase: gpmI (WPS_29840); 2,3-bisphosphoglycerate-dependent phosphoglycerate mutase: WPS_18850.
Step 5: 2-Phospho-D-glycerate <=> Phosphoenolpyruvate. 2-Phospho-D-glycerate <=> Phosphoenolpyruvate + H2O (R00658, EC 4.2.1.11). Catalysed by enolase 1/2/3: eno (WPS_30610).
Step 6: Phosphoenolpyruvate => Pyruvate. ATP + Pyruvate <=> ADP + Phosphoenolpyruvate (R00200, EC 2.7.1.40). Catalysed by pyruvate kinase: WPS_23250.

Reaction sequence 3
Step 1: L-Aspartate => 4-Phospho-L-aspartate. ATP + L-Aspartate <=> ADP + 4-Phospho-L-aspartate (R00480, EC 2.7.2.4). Catalysed by aspartate kinase: WPS_12130.
Step 2: 4-Phospho-L-aspartate => L-Aspartate 4-semialdehyde. L-Aspartate 4-semialdehyde + Orthophosphate + NADP+ <=> 4-Phospho-L-aspartate + NADPH + H+ (R02291, EC 1.2.1.11). Catalysed by aspartate-semialdehyde dehydrogenase: asd (WPS_12120).
Step 3: L-Aspartate 4-semialdehyde => L-Homoserine. L-Homoserine + NAD+ <=> L-Aspartate 4-semialdehyde + NADH + H+ (R01773, EC 1.1.1.3). Catalysed by homoserine dehydrogenase: WPS_11120, WPS_27260. Alternatively: L-Homoserine + NADP+ <=> L-Aspartate 4-semialdehyde + NADPH + H+ (R01775, EC 1.1.1.3). Catalysed by homoserine dehydrogenase: WPS_11120, WPS_27260.
Step 4: L-Homoserine => O-Phospho-L-homoserine. ATP + L-Homoserine <=> ADP + O-Phospho-L-homoserine (R01771, EC 2.7.1.39). Catalysed by homoserine kinase: thrB (WPS_17310); homoserine kinase type II: WPS_10490.
Step 5: O-Phospho-L-homoserine => L-Threonine. O-Phospho-L-homoserine + H2O <=> L-Threonine + Orthophosphate (R01466, EC 4.2.3.1). Catalysed by threonine synthase: WPS_17300.

Reaction sequence 4
Step 1: L-Glutamate => N-Acetyl-L-glutamate. Acetyl-CoA + L-Glutamate <=> CoA + N-Acetyl-L-glutamate (R00259, EC 2.3.1.1). Catalysed by glutamate N-acetyltransferase / amino-acid N-acetyltransferase: argJ (WPS_08200).
Step 2: N-Acetyl-L-glutamate => N-Acetyl-L-glutamate 5-phosphate. ATP + N-Acetyl-L-glutamate <=> ADP + N-Acetyl-L-glutamate 5-phosphate (R02649, EC 2.7.2.8). Catalysed by acetylglutamate kinase: WPS_08280, argB (WPS_31110).
Step 3: N-Acetyl-L-glutamate 5-phosphate => N-Acetyl-L-glutamate 5-semialdehyde. N-Acetyl-L-glutamate 5-semialdehyde + Orthophosphate + NADP+ <=> N-Acetyl-L-glutamate 5-phosphate + NADPH + H+ (R03443, EC 1.2.1.38). Catalysed by N-acetyl-gamma-glutamyl-phosphate reductase: argC (WPS_08210).
Step 4: N-Acetyl-L-glutamate 5-semialdehyde => N-Acetylornithine. N-Acetylornithine + 2-Oxoglutarate <=> N-Acetyl-L-glutamate 5-semialdehyde + L-Glutamate (R02283, EC 2.6.1.11). Catalysed by acetylornithine/N-succinyldiaminopimelate aminotransferase: argD_1 (WPS_08190).
Step 5: N-Acetylornithine => L-Ornithine. N-Acetylornithine + L-Glutamate <=> L-Ornithine + N-Acetyl-L-glutamate (R02282, EC 2.3.1.35). Catalysed by glutamate N-acetyltransferase / amino-acid N-acetyltransferase: argJ.

Reaction sequence 5
Step 1: D-Fructose 6-phosphate + D-Glyceraldehyde 3-phosphate <=> D-Erythrose 4-phosphate + D-Xylulose 5-phosphate (R01067, EC 2.2.1.1). Catalysed by transketolase: WPS_11240, WPS_11250, WPS_13970, WPS_24510, WPS_24520, WPS_33780.
Step 2: D-Erythrose 4-phosphate + D-Fructose 6-phosphate <=> Sedoheptulose 7-phosphate + D-Glyceraldehyde 3-phosphate. Sedoheptulose 7-phosphate + D-Glyceraldehyde 3-phosphate <=> D-Erythrose 4-phosphate + D-Fructose 6-phosphate (R08575, EC 2.2.1.2). Catalysed by transaldolase / glucose-6-phosphate isomerase: WPS_13960.
Step 3: Sedoheptulose 7-phosphate + D-Glyceraldehyde 3-phosphate <=> D-Ribose 5-phosphate + D-Xylulose 5-phosphate (R01641, EC 2.2.1.1). Catalysed by transketolase: WPS_11240, WPS_11250, WPS_13970, WPS_24510, WPS_24520, WPS_33780.
Step 4: D-Xylulose 5-phosphate <=> D-Ribulose 5-phosphate. D-Ribulose 5-phosphate <=> D-Xylulose 5-phosphate (R01529, EC 5.1.3.1). Catalysed by ribulose-phosphate 3-epimerase: WPS_14110.
Step 5: D-Ribulose 5-phosphate <=> D-Ribose 5-phosphate. D-Ribose 5-phosphate <=> D-Ribulose 5-phosphate (R01056, EC 5.3.1.6). Catalysed by ribose 5-phosphate isomerase A: rpiA (WPS_03140); ribose 5-phosphate isomerase B: WPS_04460.

Reaction sequence 6
Step 1: Oxaloacetate + Acetyl-CoA => Citrate. Citrate + CoA <=> Acetyl-CoA + H2O + Oxaloacetate (R00351, EC 2.3.3.1, 2.3.3.5). Catalysed by citrate synthase: gltA (WPS_19050), WPS_31940.
Step 2: Citrate => Isocitrate. Citrate <=> cis-Aconitate + H2O (R01325, EC 4.2.1.3). Catalysed by aconitate hydratase: WPS_04540. Then: Isocitrate <=> cis-Aconitate + H2O (R01900, EC 4.2.1.3). Catalysed by aconitate hydratase: WPS_04540. Alternatively: Citrate <=> Isocitrate (R01324, EC 4.2.1.3). Catalysed by aconitate hydratase: WPS_04540.
Step 3: Isocitrate => 2-Oxoglutarate. Isocitrate + NADP+ <=> Oxalosuccinate + NADPH + H+ (R01899, EC 1.1.1.42). Catalysed by isocitrate dehydrogenase: WPS_18790. Then: Oxalosuccinate <=> 2-Oxoglutarate + CO2 (R00268, EC 1.1.1.42). Catalysed by isocitrate dehydrogenase: WPS_18790. Alternatively: Isocitrate + NADP+ <=> 2-Oxoglutarate + CO2 + NADPH + H+ (R00267, EC 1.1.1.42). Catalysed by isocitrate dehydrogenase: WPS_18790.

Reaction sequence 7
Step 1: Carbamoyl phosphate + L-Ornithine => L-Citrulline. Carbamoyl phosphate + L-Ornithine <=> Orthophosphate + L-Citrulline (R01398, EC 2.1.3.3). Catalysed by ornithine carbamoyltransferase: arcB (WPS_08250).
Step 2: L-Citrulline + L-Aspartate => N-(L-Arginino)succinate. ATP + L-Citrulline + L-Aspartate <=> AMP + Diphosphate + N-(L-Arginino)succinate (R01954, EC 6.3.4.5). Catalysed by argininosuccinate synthase: argG (WPS_08230).
Step 3: N-(L-Arginino)succinate => L-Arginine + Fumarate. N-(L-Arginino)succinate <=> Fumarate + L-Arginine (R01086, EC 4.3.2.1). Catalysed by argininosuccinate lyase: argH1 (WPS_08220).

Reaction sequence 8
Step 1: L-Serine => O-Acetyl-L-serine. L-Serine + Acetyl-CoA <=> O-Acetyl-L-serine + CoA (R00586, EC 2.3.1.30). Catalysed by serine O-acetyltransferase: WPS_02760.
Step 2: O-Acetyl-L-serine + Hydrogen sulfide => L-Cysteine. O-Acetyl-L-serine + Hydrogen sulfide <=> L-Cysteine + Acetate (R00897, EC 2.5.1.47). Catalysed by cysteine synthase: cysM_1 (WPS_13860), cysM_2 (WPS_23450), cysK (WPS_24750).

Reaction sequence 9
Step 1: L-Serine + L-Homocysteine => L-Cystathionine. L-Serine + L-Homocysteine <=> L-Cystathionine + H2O (R01290, EC 4.2.1.22). Catalysed by cystathionine beta-synthase: WPS_19600.
Step 2: L-Cystathionine => L-Cysteine. L-Cystathionine + H2O <=> L-Cysteine + Ammonia + 2-Oxobutanoate (R01001, EC 4.4.1.1). Catalysed by cystathionine gamma-lyase: metB (WPS_19610).

Reaction sequence 10
Step 1: Pyruvate => (S)-2-Acetolactate. (S)-2-Acetolactate + CO2 <=> 2 Pyruvate (R00226, EC 2.2.1.6). Catalysed by acetolactate synthase I/II/III large subunit: WPS_19060, ilvG (WPS_30050).
Step 2: (S)-2-Acetolactate <=> 3-Hydroxy-3-methyl-2-oxobutanoic acid (R05071, EC 1.1.1.86). Catalysed by ketol-acid reductoisomerase: ilvC (WPS_30040).
Step 3: 3-Hydroxy-3-methyl-2-oxobutanoic acid => (R)-2,3-Dihydroxy-3-methylbutanoate. (R)-2,3-Dihydroxy-3-methylbutanoate + NADP+ <=> 3-Hydroxy-3-methyl-2-oxobutanoic acid + NADPH + H+ (R04440, EC 1.1.1.86). Catalysed by ketol-acid reductoisomerase: ilvC.
Alternative to steps 2-3: (S)-2-Acetolactate => (R)-2,3-Dihydroxy-3-methylbutanoate. (R)-2,3-Dihydroxy-3-methylbutanoate + NADP+ <=> (S)-2-Acetolactate + NADPH + H+ (R04439, EC 1.1.1.86). Catalysed by ketol-acid reductoisomerase: ilvC.
Step 4: (R)-2,3-Dihydroxy-3-methylbutanoate => 3-Methyl-2-oxobutanoic acid. (R)-2,3-Dihydroxy-3-methylbutanoate <=> 3-Methyl-2-oxobutanoic acid + H2O (R04441, EC 4.2.1.9). Catalysed by dihydroxy-acid dehydratase: ilvD_1 (WPS_20170).
Step 5: 3-Methyl-2-oxobutanoic acid <=> L-Valine. L-Valine + 2-Oxoglutarate <=> 3-Methyl-2-oxobutanoic acid + L-Glutamate (R01214, EC 2.6.1.42). Catalysed by branched-chain amino acid aminotransferase: WPS_01450, WPS_26520.
Step 6: New starting compound: 2-Oxobutanoate => (S)-2-Aceto-2-hydroxybutanoate. Pyruvate + 2-Oxobutanoate <=> (S)-2-Aceto-2-hydroxybutanoate + CO2 (R08648, EC 2.2.1.6). Catalysed by acetolactate synthase I/II/III large subunit: WPS_19060, ilvG.
Step 7: (S)-2-Aceto-2-hydroxybutanoate <=> (R)-3-Hydroxy-3-methyl-2-oxopentanoate (R05069, EC 1.1.1.86). Catalysed by ketol-acid reductoisomerase: ilvC.
Step 8: (R)-3-Hydroxy-3-methyl-2-oxopentanoate => (R)-2,3-Dihydroxy-3-methylpentanoate. (R)-2,3-Dihydroxy-3-methylpentanoate + NADP+ <=> (R)-3-Hydroxy-3-methyl-2-oxopentanoate + NADPH + H+ (R05068, EC 1.1.1.86). Catalysed by ketol-acid reductoisomerase: ilvC.
Step 9: (R)-2,3-Dihydroxy-3-methylpentanoate => (S)-3-Methyl-2-oxopentanoic acid. (R)-2,3-Dihydroxy-3-methylpentanoate <=> (S)-3-Methyl-2-oxopentanoic acid + H2O (R05070, EC 4.2.1.9). Catalysed by dihydroxy-acid dehydratase: ilvD_1.
Step 10: (S)-3-Methyl-2-oxopentanoic acid <=> L-Isoleucine. L-Isoleucine + 2-Oxoglutarate <=> (S)-3-Methyl-2-oxopentanoic acid + L-Glutamate (R02199, EC 2.6.1.42). Catalysed by branched-chain amino acid aminotransferase: WPS_01450, WPS_26520.

Reaction sequence 11 (genes listed for only part of it)
Step 1: L-Aspartate => 4-Phospho-L-aspartate. Reaction R00480 (WPS_12130), as in step 1 of reaction sequence 3.
Step 2: 4-Phospho-L-aspartate => L-Aspartate 4-semialdehyde. Reaction R02291 (asd), as in step 2 of reaction sequence 3.
Step 3: L-Aspartate 4-semialdehyde => (2S,4S)-4-Hydroxy-2,3,4,5-tetrahydrodipicolinate. L-Aspartate 4-semialdehyde + Pyruvate <=> (2S,4S)-4-Hydroxy-2,3,4,5-tetrahydrodipicolinate + H2O (R10147, EC 4.3.3.7). Catalysed by 4-hydroxy-tetrahydrodipicolinate synthase: dapA_1 (WPS_12140), dapA_2 (WPS_24980), dapA_3 (WPS_26760), WPS_33090.
Step 4: (2S,4S)-4-Hydroxy-2,3,4,5-tetrahydrodipicolinate => 2,3,4,5-Tetrahydrodipicolinate. 2,3,4,5-Tetrahydrodipicolinate + NAD+ + H2O <=> (2S,4S)-4-Hydroxy-2,3,4,5-tetrahydrodipicolinate + NADH + H+ (R04198, EC 1.17.1.8). Catalysed by 4-hydroxy-tetrahydrodipicolinate reductase: dapB (WPS_12110). Alternatively: 2,3,4,5-Tetrahydrodipicolinate + NADP+ + H2O <=> (2S,4S)-4-Hydroxy-2,3,4,5-tetrahydrodipicolinate + NADPH + H+ (R04199, EC 1.17.1.8). Catalysed by 4-hydroxy-tetrahydrodipicolinate reductase: dapB.
Step 5: 2,3,4,5-Tetrahydrodipicolinate => N-Succinyl-2-L-amino-6-oxoheptanedioate. Succinyl-CoA + 2,3,4,5-Tetrahydrodipicolinate + H2O <=> CoA + N-Succinyl-2-L-amino-6-oxoheptanedioate (R04365, EC 2.3.1.117). Catalysed by 2,3,4,5-tetrahydropyridine-2,6-dicarboxylate N-succinyltransferase: dapD (WPS_13980).
Step 6: N-Succinyl-2-L-amino-6-oxoheptanedioate => N-Succinyl-LL-2,6-diaminoheptanedioate. N-Succinyl-LL-2,6-diaminoheptanedioate + 2-Oxoglutarate <=> N-Succinyl-2-L-amino-6-oxoheptanedioate + L-Glutamate (R04475, EC 2.6.1.17). Catalysed by acetylornithine/N-succinyldiaminopimelate aminotransferase: argD_1.
Step 7: N-Succinyl-LL-2,6-diaminoheptanedioate => LL-2,6-Diaminoheptanedioate. Reaction R02734. No gene is listed for this step.
Step 8: LL-2,6-Diaminoheptanedioate <=> meso-2,6-Diaminoheptanedioate (R02735, EC 5.1.1.7). Catalysed by diaminopimelate epimerase: WPS_10840.
Step 9: meso-2,6-Diaminoheptanedioate => L-Lysine. meso-2,6-Diaminoheptanedioate <=> L-Lysine + CO2 (R00451, EC 4.1.1.20). Catalysed by diaminopimelate decarboxylase: lysA (WPS_34920).

Reaction sequence 12 (genes listed for only part of it)
Step 1: L-Aspartate => 4-Phospho-L-aspartate. Reaction R00480 (WPS_12130), as in step 1 of reaction sequence 3.
Step 2: 4-Phospho-L-aspartate => L-Aspartate 4-semialdehyde. Reaction R02291 (asd), as in step 2 of reaction sequence 3.
Step 3: L-Aspartate 4-semialdehyde => L-Homoserine. Reaction R01773 (WPS_11120, WPS_27260), as in step 3 of reaction sequence 3. Alternatively: Reaction R01775 (WPS_11120, WPS_27260), as in step 3 of reaction sequence 3.
Step 4: L-Homoserine => O-Succinyl-L-homoserine. Succinyl-CoA + L-Homoserine <=> CoA + O-Succinyl-L-homoserine (R01777, EC 2.3.1.46). Catalysed by homoserine O-acetyltransferase/O-succinyltransferase: metX (WPS_27270).
Step 5: O-Succinyl-L-homoserine => L-Cystathionine. O-Succinyl-L-homoserine + L-Cysteine <=> L-Cystathionine + Succinate (R03260, EC 2.5.1.48). Catalysed by cystathionine gamma-synthase: WPS_11760.
Step 6: From the product of step 3: L-Homoserine => O-Phospho-L-homoserine. Reaction R01771 (thrB, WPS_10490), as in step 4 of reaction sequence 3.
Step 7: O-Phospho-L-homoserine => L-Cystathionine. Reaction R13363. No gene is listed for this step.
Step 8: L-Cystathionine => L-Homocysteine. Reaction R01286. No gene is listed for this step.
Step 9: L-Homocysteine => L-Methionine. 5-Methyltetrahydrofolate + L-Homocysteine <=> Tetrahydrofolate + L-Methionine (R00946, EC 2.1.1.13). Catalysed by 5-methyltetrahydrofolate--homocysteine methyltransferase: WPS_24660. Alternatively: 5-Methyltetrahydropteroyltri-L-glutamate + L-Homocysteine <=> Tetrahydropteroyltri-L-glutamate + L-Methionine (R04405, EC 2.1.1.14). Catalysed by 5-methyltetrahydropteroyltriglutamate--homocysteine methyltransferase: WPS_29770.

Reaction sequence 13 (genes listed for only part of it)
Step 1: 5-Phospho-alpha-D-ribose 1-diphosphate => 1-(5-Phospho-D-ribosyl)-ATP. 1-(5-Phospho-D-ribosyl)-ATP + Diphosphate <=> ATP + 5-Phospho-alpha-D-ribose 1-diphosphate (R01071, EC 2.4.2.17). Catalysed by ATP phosphoribosyltransferase: hisG (WPS_19780); ATP phosphoribosyltransferase regulatory subunit: hisZ (WPS_19790).
Step 2: 1-(5-Phospho-D-ribosyl)-ATP => Phosphoribosyl-AMP. 1-(5-Phospho-D-ribosyl)-ATP + H2O <=> Phosphoribosyl-AMP + Diphosphate (R04035, EC 3.6.1.31). Catalysed by phosphoribosyl-AMP cyclohydrolase / phosphoribosyl-ATP pyrophosphohydrolase: hisI (WPS_14980).
Step 3: Phosphoribosyl-AMP => 5-(5-Phospho-D-ribosylaminoformimino)-1-(5-phosphoribosyl)-imidazole-4-carboxamide. Phosphoribosyl-AMP + H2O <=> 5-(5-Phospho-D-ribosylaminoformimino)-1-(5-phosphoribosyl)-imidazole-4-carboxamide (R04037, EC 3.5.4.19). Catalysed by phosphoribosyl-AMP cyclohydrolase / phosphoribosyl-ATP pyrophosphohydrolase: hisI.
Step 4: 5-(5-Phospho-D-ribosylaminoformimino)-1-(5-phosphoribosyl)-imidazole-4-carboxamide <=> N-(5'-Phospho-D-1'-ribulosylformimino)-5-amino-1-(5''-phospho-D-ribosyl)-4-imidazolecarboxamide (R04640, EC 5.3.1.16). Catalysed by phosphoribosylformimino-5-aminoimidazole carboxamide ribotide isomerase: hisA (WPS_31860).
Step 5: N-(5'-Phospho-D-1'-ribulosylformimino)-5-amino-1-(5''-phospho-D-ribosyl)-4-imidazolecarboxamide => D-erythro-1-(Imidazol-4-yl)glycerol 3-phosphate. N-(5'-Phospho-D-1'-ribulosylformimino)-5-amino-1-(5''-phospho-D-ribosyl)-4-imidazolecarboxamide + L-Glutamine <=> D-erythro-1-(Imidazol-4-yl)glycerol 3-phosphate + 1-(5'-Phosphoribosyl)-5-amino-4-imidazolecarboxamide + L-Glutamate (R04558, EC 4.3.2.10). Catalysed by imidazole glycerol-phosphate synthase subunit HisF: hisF (WPS_14970); imidazole glycerol-phosphate synthase subunit HisH: WPS_31870.
Step 6: D-erythro-1-(Imidazol-4-yl)glycerol 3-phosphate => 3-(Imidazol-4-yl)-2-oxopropyl phosphate. D-erythro-1-(Imidazol-4-yl)glycerol 3-phosphate <=> 3-(Imidazol-4-yl)-2-oxopropyl phosphate + H2O (R03457, EC 4.2.1.19). Catalysed by imidazoleglycerol-phosphate dehydratase: hisB (WPS_31930).
Step 7: 3-(Imidazol-4-yl)-2-oxopropyl phosphate => L-Histidinol phosphate. L-Histidinol phosphate + 2-Oxoglutarate <=> 3-(Imidazol-4-yl)-2-oxopropyl phosphate + L-Glutamate (R03243, EC 2.6.1.9). Catalysed by histidinol-phosphate aminotransferase: hisC (WPS_05390), WPS_23770.
Step 8: L-Histidinol phosphate => L-Histidinol. Reaction R03013. No gene is listed for this step.
Step 9: L-Histidinol => L-Histidinal. L-Histidinol + NAD+ <=> L-Histidinal + NADH + H+ (R03012, EC 1.1.1.23). Catalysed by histidinol dehydrogenase: hisD (WPS_19770).
Step 10: L-Histidinal => L-Histidine. L-Histidinal + H2O + NAD+ <=> L-Histidine + NADH + H+ (R01163, EC 1.1.1.23). Catalysed by histidinol dehydrogenase: hisD.

Reaction sequence 14 (genes listed for only part of it)
Step 1: Phosphoenolpyruvate + D-Erythrose 4-phosphate => 2-Dehydro-3-deoxy-D-arabino-heptonate 7-phosphate. Phosphoenolpyruvate + D-Erythrose 4-phosphate + H2O <=> 2-Dehydro-3-deoxy-D-arabino-heptonate 7-phosphate + Orthophosphate (R01826, EC 2.5.1.54). Catalysed by 3-deoxy-7-phosphoheptulonate synthase: WPS_08570.
Step 2: 2-Dehydro-3-deoxy-D-arabino-heptonate 7-phosphate => 3-Dehydroquinate. 2-Dehydro-3-deoxy-D-arabino-heptonate 7-phosphate <=> 3-Dehydroquinate + Orthophosphate (R03083, EC 4.2.3.4). Catalysed by 3-dehydroquinate synthase: aroB (WPS_31300).
Step 3: 3-Dehydroquinate => 3-Dehydroshikimate. 3-Dehydroquinate <=> 3-Dehydroshikimate + H2O (R03084, EC 4.2.1.10). Catalysed by 3-dehydroquinate dehydratase II: aroQ (WPS_31310).
Step 4: 3-Dehydroshikimate => Shikimate. Shikimate + NADP+ <=> 3-Dehydroshikimate + NADPH + H+ (R02413, EC 1.1.1.25). Catalysed by shikimate dehydrogenase: aroE (WPS_31280).
Step 5: Shikimate => Shikimate 3-phosphate. Reaction R02412. No gene is listed for this step.
Step 6: Shikimate 3-phosphate => 5-O-(1-Carboxyvinyl)-3-phosphoshikimate. Phosphoenolpyruvate + Shikimate 3-phosphate <=> Orthophosphate + 5-O-(1-Carboxyvinyl)-3-phosphoshikimate (R03460, EC 2.5.1.19). Catalysed by 3-phosphoshikimate 1-carboxyvinyltransferase: aroA (WPS_31270).
Step 7: 5-O-(1-Carboxyvinyl)-3-phosphoshikimate => Chorismate. 5-O-(1-Carboxyvinyl)-3-phosphoshikimate <=> Chorismate + Orthophosphate (R01714, EC 4.2.3.5). Catalysed by chorismate synthase: aroC (WPS_31290).

Reaction sequence 15
Step 1: Chorismate <=> Prephenate (R01715, EC 5.4.99.5). Catalysed by chorismate mutase: aroH (WPS_23560).
Step 2: Prephenate => Phenylpyruvate. Prephenate <=> Phenylpyruvate + H2O + CO2 (R01373, EC 4.2.1.51, 4.2.1.91). Catalysed by cyclohexadienyl dehydratase: WPS_20160; prephenate dehydratase: pheA (WPS_10680).
Step 3: Phenylpyruvate => L-Phenylalanine. L-Phenylalanine + 2-Oxoglutarate <=> Phenylpyruvate + L-Glutamate (R00694, EC 2.6.1.1, 2.6.1.9). Catalysed by aspartate aminotransferase: patA (WPS_13990); histidinol-phosphate aminotransferase: hisC, WPS_23770.

Reaction sequence 16 (genes listed for only part of it)
Step 1: Pyruvate => (R)-2-Methylmalate. Reaction R07399. No gene is listed for this step.
Step 2: (R)-2-Methylmalate => 2-Methylmaleate. (R)-2-Methylmalate <=> 2-Methylmaleate + H2O (R03896, EC 4.2.1.35). Catalysed by 3-isopropylmalate/(R)-2-methylmalate dehydratase large subunit: leuC (WPS_30080); 3-isopropylmalate/(R)-2-methylmalate dehydratase small subunit: leuD (WPS_30090).
Step 3: 2-Methylmaleate => D-erythro-3-Methylmalate. 2-Methylmaleate + H2O <=> D-erythro-3-Methylmalate (R03898, EC 4.2.1.35). Catalysed by 3-isopropylmalate/(R)-2-methylmalate dehydratase large subunit: leuC; 3-isopropylmalate/(R)-2-methylmalate dehydratase small subunit: leuD.
Step 4: D-erythro-3-Methylmalate => 2-Oxobutanoate. 2-Oxobutanoate + CO2 + NADH + H+ <=> D-erythro-3-Methylmalate + NAD+ (R00994, EC 1.1.1.85). Catalysed by 3-isopropylmalate dehydrogenase: citC (WPS_07690), leuB (WPS_30100).

Further reactions
L-Threonine => 2-Oxobutanoate. L-Threonine <=> 2-Oxobutanoate + Ammonia (R00996, EC 4.3.1.19). Catalysed by threonine dehydratase: WPS_05180, WPS_12780.
L-Methionine => S-Adenosyl-L-methionine. Orthophosphate + Diphosphate + S-Adenosyl-L-methionine <=> ATP + L-Methionine + H2O (R00177, EC 2.5.1.6). Catalysed by S-adenosylmethionine synthetase: metK (WPS_21950).
L-Arginine => L-Ornithine + Urea. L-Arginine + H2O <=> L-Ornithine + Urea (R00551, EC 3.5.3.1). Catalysed by arginase: WPS_00830, WPS_01550.
D-Fructose 6-phosphate <=> D-Fructose 1,6-bisphosphate. ATP + D-Fructose 6-phosphate <=> ADP + D-Fructose 1,6-bisphosphate (R00756, EC 2.7.1.11). Catalysed by ATP-dependent phosphofructokinase / diphosphate-dependent phosphofructokinase: pfp (WPS_18780).
D-Fructose 1,6-bisphosphate <=> D-Glyceraldehyde 3-phosphate. D-Fructose 1,6-bisphosphate <=> Glycerone phosphate + D-Glyceraldehyde 3-phosphate (R01068, EC 4.1.2.13). Catalysed by fructose-bisphosphate aldolase, class I: WPS_33790; fructose-bisphosphate aldolase, class I: fbaB (WPS_22740).
3-Phospho-D-glycerate <=> 3-Phosphonooxypyruvate. 3-Phospho-D-glycerate + NAD+ <=> 3-Phosphonooxypyruvate + NADH + H+ (R01513, EC 1.1.1.95). Catalysed by D-3-phosphoglycerate dehydrogenase / 2-oxoglutarate reductase: WPS_33760.
3-(4-Hydroxyphenyl)pyruvate => L-Tyrosine. L-Tyrosine + 2-Oxoglutarate <=> 3-(4-Hydroxyphenyl)pyruvate + L-Glutamate (R00734, EC 2.6.1.1, 2.6.1.9). Catalysed by aspartate aminotransferase: patA; histidinol-phosphate aminotransferase: hisC, WPS_23770.
L-Arogenate => L-Phenylalanine. L-Arogenate <=> L-Phenylalanine + H2O + CO2 (R00691, EC 4.2.1.51, 4.2.1.91). Catalysed by cyclohexadienyl dehydratase: WPS_20160; prephenate dehydratase: pheA.
D-Ribose 5-phosphate => 5-Phospho-alpha-D-ribose 1-diphosphate. ATP + D-Ribose 5-phosphate <=> AMP + 5-Phospho-alpha-D-ribose 1-diphosphate (R01049, EC 2.7.6.1). Catalysed by ribose-phosphate pyrophosphokinase: prs (WPS_31070).
3-Methyl-2-oxobutanoic acid => alpha-Isopropylmalate. alpha-Isopropylmalate + CoA <=> Acetyl-CoA + 3-Methyl-2-oxobutanoic acid + H2O (R01213, EC 2.3.3.13). Catalysed by 2-isopropylmalate synthase: leuA (WPS_30070).
alpha-Isopropylmalate => (2R,3S)-3-Isopropylmalate. (2R,3S)-3-Isopropylmalate <=> alpha-Isopropylmalate (R10170, EC 4.2.1.33). Catalysed by 3-isopropylmalate/(R)-2-methylmalate dehydratase large subunit: leuC; 3-isopropylmalate/(R)-2-methylmalate dehydratase small subunit: leuD.
(2R,3S)-3-Isopropylmalate => 4-Methyl-2-oxopentanoate. (2R,3S)-3-Isopropylmalate + NAD+ <=> 4-Methyl-2-oxopentanoate + CO2 + NADH + H+ (R10052, EC 1.1.1.85). Catalysed by 3-isopropylmalate dehydrogenase: citC, leuB.
L-Aspartate <=> Oxaloacetate. L-Aspartate + 2-Oxoglutarate <=> Oxaloacetate + L-Glutamate (R00355, EC 2.6.1.1). Catalysed by aspartate aminotransferase: patA.
L-Glutamate => L-Glutamine. ATP + L-Glutamate + Ammonia <=> ADP + Orthophosphate + L-Glutamine (R00253, EC 6.3.1.2). Catalysed by glutamine synthetase: WPS_16790, WPS_24060.
L-Threonine <=> Glycine. L-Threonine <=> Glycine + Acetaldehyde (R00751, EC 4.1.2.48). Catalysed by threonine aldolase: WPS_23260.
Glycine <=> L-Serine. 5,10-Methylenetetrahydrofolate + Glycine + H2O <=> Tetrahydrofolate + L-Serine (R00945, EC 2.1.2.1). Catalysed by glycine hydroxymethyltransferase: glyA (WPS_34500).
L-Serine => Pyruvate. L-Serine <=> Pyruvate + Ammonia (R00220, EC 4.3.1.17, 4.3.1.19). Catalysed by L-serine dehydratase: sdaA (WPS_05680); threonine dehydratase: WPS_05180, WPS_12780.
O-Phospho-L-serine => L-Cysteine. O-Phospho-L-serine + Hydrogen sulfide <=> L-Cysteine + Orthophosphate (R07274, EC 2.5.1.47). Catalysed by cysteine synthase: cysM_1, cysM_2, cysK.
L-Histidinol => L-Histidine. L-Histidinol + 2 NAD+ + H2O <=> L-Histidine + 2 NADH + 2 H+ (R01158, EC 1.1.1.23). Catalysed by histidinol dehydrogenase: hisD.
L-Leucine <=> 4-Methyl-2-oxopentanoate. L-Leucine + 2-Oxoglutarate <=> 4-Methyl-2-oxopentanoate + L-Glutamate (R01090, EC 2.6.1.42). Catalysed by branched-chain amino acid aminotransferase: WPS_01450, WPS_26520.

This pathway is Biosynthesis of amino acids - Vulcanimicrobium alpinum.
KEGG pathway vab01230
Class: Pathway map

This map presents a modular architecture of the biosynthesis pathways of twenty amino acids, which may be viewed as consisting of the core part and its extensions. The core part is the KEGG module for conversion of three-carbon compounds from glyceraldehyde-3P to pyruvate, together with the pathways around serine and glycine. This KEGG module is the most conserved one in the KEGG MODULE database and is found in almost all the completely sequenced genomes. The extensions are the pathways containing the reaction modules RM001, RM033, RM032, and RM002 for biosynthesis of branched-chain amino acids (left) and basic amino acids (bottom), and the pathways for biosynthesis of histidine and aromatic amino acids (top right). It is interesting to note that the so-called essential amino acids that cannot be synthesized in human and other organisms generally appear in these extensions. Furthermore, the bottom extension of basic amino acids appears to be most divergent containing multiple pathways for lysine biosynthesis and multiple gene sets for arginine biosynthesis.

Modules complete in this genome
Cysteine biosynthesis, serine => cysteine (M00021)
Tryptophan biosynthesis, chorismate => tryptophan (M00023)
Ornithine biosynthesis, glutamate => ornithine (M00028)
Cysteine biosynthesis, homocysteine + serine => cysteine (M00338)
Citrate cycle, first carbon oxidation, oxaloacetate => 2-oxoglutarate (M00010)
Glycolysis, core module involving three-carbon compounds (M00002)
PRPP biosynthesis, ribose-5P => PRPP (M00005)
Pentose phosphate pathway, non-oxidative phase, fructose-6P => ribose-5P (M00007)
Threonine biosynthesis, aspartate => homoserine => threonine (M00018)
Leucine biosynthesis, 2-oxoisovalerate => 2-oxoisocaproate (M00432)
Arginine biosynthesis, ornithine => arginine (M00844)
